SRR9206021.asm1 (Gibbons-Lab/2021_microbiome_course_data): Membrane Lipid Metabolism
Organism: an organism or community that the file does not name
26 reactions and 14 genes.
The model file names no subsystems; reactions are grouped by the subsystem or pathway that their identifiers have in BiGG, VMH, KEGG or MetaCyc, so a group may be only a fragment of its pathway.

1. Acyl-CoA dehydrogenase (hexanoyl-CoA) (ACOAD2f), EC 1.3.99.3
   FAD + Hexanoyl-CoA (n-C6:0CoA) <-> FADH2 + Trans-Hex-2-enoyl-CoA  (cytosol)
   Genes: k141_126_46

2. 3-hydroxyacyl-CoA dehydratase (3-hydroxyhexanoyl-CoA) (ECOAH2), EC 4.2.1.17, 4.2.1.74
   (S)-3-Hydroxyhexanoyl-CoA <-> H2O + Trans-Hex-2-enoyl-CoA  (cytosol)
   Genes: k141_91_24

3. Acyl-CoA dehydrogenase (octanoyl-CoA) (ACOAD3f), EC 1.3.3.6, 1.3.8.7, 1.3.8.8, 1.3.99.-, 1.3.99.3
   FAD + Octanoyl-CoA (n-C8:0CoA) <-> FADH2 + Trans-Oct-2-enoyl-CoA  (cytosol)
   Genes: k141_126_46

4. 3-hydroxyacyl-CoA dehydratase (3-hydroxyoctanoyl-CoA) (ECOAH3), EC 4.2.1.17, 4.2.1.74
   (S)-3-Hydroxyoctanoyl-CoA <-> H2O + Trans-Oct-2-enoyl-CoA  (cytosol)
   Genes: k141_91_24

5. Acyl-CoA dehydrogenase (decanoyl-CoA) (ACOAD4f), EC 1.3.99.3
   Decanoyl-CoA (n-C10:0CoA) + FAD <-> Trans-Dec-2-enoyl-CoA + FADH2  (cytosol)
   Genes: k141_126_46

6. 3-hydroxyacyl-CoA dehydratase (3-hydroxydecanoyl-CoA) (ECOAH4), EC 4.2.1.17, 4.2.1.74
   (S)-3-Hydroxydecanoyl-CoA <-> Trans-Dec-2-enoyl-CoA + H2O  (cytosol)
   Genes: k141_91_24

7. Acyl-CoA dehydrogenase (dodecanoyl-CoA) (ACOAD5f), EC 1.3.3.6, 1.3.8.7, 1.3.8.8, 1.3.99.-, 1.3.99.3
   Dodecanoyl-CoA (n-C12:0CoA) + FAD <-> Trans-Dodec-2-enoyl-CoA + FADH2  (cytosol)
   Genes: k141_126_46

8. 3-hydroxyacyl-CoA dehydratase (3-hydroxydodecanoyl-CoA) (ECOAH5), EC 4.2.1.17, 4.2.1.74
   (S)-3-Hydroxydodecanoyl-CoA <-> Trans-Dodec-2-enoyl-CoA + H2O  (cytosol)
   Genes: k141_91_24

9. Acyl-CoA dehydrogenase (tetradecanoyl-CoA) (ACOAD6f), EC 1.3.3.6, 1.3.8.7, 1.3.8.8, 1.3.8.9, 1.3.99.-, 1.3.99.3
   FAD + Tetradecanoyl-CoA (n-C14:0CoA) <-> FADH2 + Trans-Tetradec-2-enoyl-CoA  (cytosol)
   Genes: k141_126_46

10. 3-cis-2-trans-enoyl-CoA isomerase (CTECOAI6), EC 5.3.3.8
   Tetradecenoyl-CoA (n-C14:1CoA) <-> Trans-Tetradec-2-enoyl-CoA  (cytosol)
   Genes: k141_91_24

11. 3-hydroxyacyl-CoA dehydratase (3-hydroxytetradecanoyl-CoA) (ECOAH6), EC 4.2.1.17, 4.2.1.74
   (S)-3-Hydroxytetradecanoyl-CoA <-> H2O + Trans-Tetradec-2-enoyl-CoA  (cytosol)
   Genes: k141_91_24

12. Acyl-CoA dehydrogenase (octadecanoyl-CoA) (ACOAD8f)
   FAD + Stearoyl-CoA (n-C18:0CoA) <-> FADH2 + Trans-Octadec-2-enoyl-CoA  (cytosol)
   Genes: k141_126_46

13. 3-cis-2-trans-enoyl-CoA isomerase (CTECOAI8), EC 5.3.3.8
   Octadecenoyl-CoA (n-C18:1CoA) <-> Trans-Octadec-2-enoyl-CoA  (cytosol)
   Genes: k141_91_24

14. 3-hydroxyacyl-CoA dehydratase (3-hydroxyoctadecanoyl-CoA) (ECOAH8), EC 4.2.1.134, 4.2.1.17
   (S)-3-Hydroxyoctadecanoyl-CoA <-> H2O + Trans-Octadec-2-enoyl-CoA  (cytosol)
   Genes: k141_91_24

15. 3-cis-2-trans-enoyl-CoA isomerase (CTECOAI7), EC 5.3.3.8
   Hexadecenoyl-CoA (n-C16:1CoA) <-> Trans-Hexadec-2-enoyl-CoA  (cytosol)
   Genes: k141_91_24

16. Acyl-CoA dehydrogenase (hexadecanoyl-CoA) (ACOAD7f), EC 1.3.3.6, 1.3.8.7, 1.3.8.8, 1.3.8.9, 1.3.99.-, 1.3.99.3
   FAD + Palmitoyl-CoA (n-C16:0CoA) <-> FADH2 + Trans-Hexadec-2-enoyl-CoA  (cytosol)
   Genes: k141_126_46

17. 3-hydroxyacyl-CoA dehydratase (3-hydroxyhexadecanoyl-CoA) (ECOAH7), EC 4.2.1.17, 4.2.1.74
   (S)-3-Hydroxyhexadecanoyl-CoA <-> H2O + Trans-Hexadec-2-enoyl-CoA  (cytosol)
   Genes: k141_91_24

18. 3-hydroxyacyl-CoA dehydratase (3-hydroxybutanoyl-CoA) (ECOAH1), EC 4.2.1.150, 4.2.1.17, 4.2.1.55
   (S)-3-Hydroxybutanoyl-CoA <-> Crotonoyl-CoA + H2O  (cytosol)
   Genes: k141_91_24

19. Acyl-CoA dehydrogenase (butanoyl-CoA) (ACOAD1fr)
   Crotonoyl-CoA + FADH2 -> Butanoyl-CoA + FAD  (cytosol)
   Genes: k141_126_44 or k141_126_45 or k141_126_46

20. Acetyl-CoA C-acyltransferase (butanoyl-CoA) (r) (ACACT2r), EC 2.3.1.16, 2.3.1.9
   Acetyl-CoA + Butanoyl-CoA <-> 3-Oxohexanoyl-CoA + CoA  (cytosol)

21. Acyl-CoA dehydrogenase (butanoyl-CoA) (ACOAD1f), EC 1.3.3.6, 1.3.8.1, 1.3.8.7, 1.3.99.-, 1.3.99.3
   Butanoyl-CoA + FAD -> Crotonoyl-CoA + FADH2  (cytosol)
   Genes: k141_126_46

22. 3-hydroxyacyl-CoA dehydrogenase (3-oxooctadecanoyl-CoA) (HACD8i), EC 1.1.1.35
   (S)-3-Hydroxyoctadecanoyl-CoA + NAD+ -> 3-Oxooctadecanoyl-CoA + H+ + NADH  (cytosol)
   Genes: k141_91_24

23. Acetyl-CoA acyltransferase (hexadecanoyl-CoA), (r) (ACACT8r)
   3-Oxooctadecanoyl-CoA + CoA <-> Acetyl-CoA + Palmitoyl-CoA (n-C16:0CoA)  (cytosol)

24. Acetyl-CoA carboxylase (ACCOAC), EC 6.4.1.2
   Acetyl-CoA + ATP + Bicarbonate -> ADP + H+ + Malonyl CoA + Phosphate  (cytosol)
   Genes: k141_101_27 or k141_101_28 or k141_102_15 or k141_163_13 or (k141_101_26 and k141_102_15) or (k141_101_27 and k141_31_18) or (k141_102_15 and k141_102_17) or (k141_102_15 and k141_157_3) or (k141_102_15 and k141_31_18) or (k141_102_15 and k141_102_17 and k141_157_3)

25. Malonyl-CoA-ACP transacylase (MCOATA), EC 2.3.1.-, 2.3.1.0, 2.3.1.39, 2.3.1.85, 2.3.1.86
   Acyl carrier protein + Malonyl CoA <-> CoA + Malonyl-[acyl-carrier protein]  (cytosol)
   Genes: k141_17_6 or (k141_17_6 and k141_82_26)

26. 3-hydroxyacyl-CoA dehydratase (3-hydroxypentanoyl-CoA) (VECOAH)
   3-Hydroxypentoyl-CoA <-> H2O + Pent-2-enoyl-CoA  (cytosol)
   Genes: k141_91_24